One subsystem of AGORA2 Escherichia coli DEC7E, a genome-scale metabolic model of Escherichia coli DEC7E, version 2.01: 15 reactions and 18 genes.

1. Erythrose 4-phosphate dehydrogenase, EC 1.2.1.72
   D-Erythrose 4-phosphate + Water + Nicotinamide adenine dinucleotide <-> 4-Phospho-D-erythronate + 2 proton + Nicotinamide adenine dinucleotide - reduced  (cytosol)
   Genes: 868169.3.1464.peg
   MetaNetX MNXR1822

2. Erythronate 4-phosphate (4per) dehydrogenase, EC 1.1.1.290
   4-Phospho-D-erythronate + Nicotinamide adenine dinucleotide <-> proton + Nicotinamide adenine dinucleotide - reduced + 2-Oxo-3-hydroxy-4-phosphobutanoate  (cytosol)
   Genes: 868169.3.2573_3.peg
   MetaNetX MNXR4160

3. O-Phospho-4-hydroxy-L-threonine:2-oxoglutarate aminotransferase, EC 2.6.1.52
   L-glutamate + 2-Oxo-3-hydroxy-4-phosphobutanoate <-> 2-Oxoglutarate + O-Phospho-4-hydroxy-L-threonine  (cytosol)
   Genes: 868169.3.867.peg
   MetaNetX MNXR32039

4. 4-Hydroxy-L-threonine synthase, EC 4.2.3.1
   Water + O-Phospho-4-hydroxy-L-threonine -> 4-Hydroxy-L-threonine + hydrogenphosphate  (cytosol)
   Genes: WP_000781063.1 or ECDEC7E_RS00650
   MetaNetX MNXR239

5. NAD-dependent threonine 4-phosphate dehydrogenase, EC 1.1.1.262
   Nicotinamide adenine dinucleotide + O-Phospho-4-hydroxy-L-threonine <-> 2-Amino-3-oxo-4-phosphonooxybutyrate + proton + Nicotinamide adenine dinucleotide - reduced  (cytosol)
   Genes: 868169.3.41_6.peg
   MetaNetX MNXR85368

6. 4-hydroxythreonine-4-phosphate dehydrogenase, EC 1.1.1.262
   2-Amino-3-oxo-4-phosphonooxybutyrate + proton -> 3-Amino-2-oxopropyl phosphate + Carbon dioxide  (cytosol)
   Genes: ECDEC7E_RS22535
   MetaNetX MNXR85587

7. pyridoxine 5-phosphate synthase, EC 2.6.99.2
   3-Amino-2-oxopropyl phosphate + 1-deoxy-D-xylulose 5-phosphate -> 2 Water + proton + Pyridoxine 5-phosphate + hydrogenphosphate  (cytosol)
   Genes: 868169.3.2815.peg
   MetaNetX MNXR8716

8. Pyridoxine 5-Phosphate Oxidase, EC 1.4.3.5
   O2 + Pyridoxine 5-phosphate -> Hydrogen peroxide + Pyridoxal 5-phosphate  (cytosol)
   Genes: 868169.3.1768.peg
   MetaNetX MNXR4138

9. Pyridoxal 5-Phosphate Phosphatase, EC 3.1.3.74
   Water + Pyridoxal 5-phosphate -> hydrogenphosphate + Pyridoxal  (cytosol)
   Genes: 868169.3.975_16.peg
   Rhea 20536; KEGG R00173; MetaNetX MNXR103368

10. Pyridoxal Kinase, EC 2.7.1.35
   ATP + Pyridoxal -> ADP + proton + Pyridoxal 5-phosphate  (cytosol)
   Genes: 868169.3.1766_11.peg or 868169.3.2654_11.peg
   Rhea 10227; KEGG R00174; MetaNetX MNXR103361

11. pyridoxine 5-phosphate oxidase (anaerboic, EC 1.4.3.5
   Nicotinamide adenine dinucleotide + Pyridoxine 5-phosphate -> proton + Nicotinamide adenine dinucleotide - reduced + Pyridoxal 5-phosphate  (cytosol)

12. 4-(phosphonooxy)threonine:NAD oxidoreductase
   Nicotinamide adenine dinucleotide + O-Phospho-4-hydroxy-L-threonine <-> 3-Amino-2-oxopropyl phosphate + Carbon dioxide + Nicotinamide adenine dinucleotide - reduced  (cytosol)
   Genes: ECDEC7E_RS22535

13. Pyridoxamine Kinase, EC 2.7.1.35
   ATP + Pyridoxamine -> ADP + proton + Pyridoxamine 5-phosphate  (cytosol)
   Genes: (ECDEC7E_RS10815 or WP_000789751.1 or ECDEC7E_RS14765) or (ECDEC7E_RS00655 or WP_000241660.1)
   Rhea 25107; KEGG R02493; MetaNetX MNXR103357

14. Pyridoxamine 5-Phosphate Oxidase, EC 1.4.3.5
   Water + O2 + Pyridoxamine 5-phosphate -> Hydrogen peroxide + Ammonium + Pyridoxal 5-phosphate  (cytosol)
   Genes: ECDEC7E_RS14755
   MetaNetX MNXR84084

15. Pyridoxine Kinase, EC 2.7.1.35
   ATP + Pyridoxine -> ADP + proton + Pyridoxine 5-phosphate  (cytosol)
   Genes: (ECDEC7E_RS14765 or WP_000789751.1 or ECDEC7E_RS10815) or (WP_000241660.1 or ECDEC7E_RS00655)
   Rhea 25111; KEGG R01909; MetaNetX MNXR103362

Subsystem: Vitamin B6 metabolism